MGYG000316425.gff (ParkinsonLab/ChickenGIT_modeling): beta-Alanine metabolism
Organism: an organism or community that the file does not name
3 reactions.
The model file names no subsystems; reactions are grouped by the subsystem or pathway that their identifiers have in BiGG, VMH, KEGG or MetaCyc, so a group may be only a fragment of its pathway.

- H+ + L-Aspartate -> CO2 + beta-Alanine in the cytosol. L-aspartate 1-carboxy-lyase (beta-alanine-forming) (EC 4.1.1.11), no gene assigned.
- L-Alanine + 3-Oxopropanoate <-> Pyruvate + beta-Alanine in the cytosol. L-Alanine:3-oxopropanoate aminotransferase (EC 2.6.1.18), no gene assigned.
- 2-Oxoglutarate + beta-Alanine <-> L-Glutamate + 3-Oxopropanoate in the cytosol. beta-alanine:2-oxoglutarate aminotransferase (EC 2.6.1.19, 2.6.1.55), no gene assigned.